One subsystem of Model Exported from COBRA Toolbox (emilpaulitz/PCM), a genome-scale metabolic model of an organism or community that the file does not name: 7 reactions and 29 genes.

reaction | equation | compartment | EC | gene rule | PMID
5-methyltetrahydropteroyltri-L-glutamate:L-selenohomocysteine Se-methyltransferase | 5-Methyltetrahydropteroyltri-L-glutamate + Selenohomocysteine -> Tetrahydropteroyltri-L-glutamate + L-Selenomethionine | chloroplast | 2.1.1.14 | lcl_NW_015847405.1_prot_XP_016510071.1_22951 or lcl_NW_015880724.1_prot_XP_016437578.1_33325 or lcl_NW_015880724.1_prot_XP_016437579.1_33326 or lcl_NW_015888398.1_prot_XP_016442966.1_38176 or lcl_NW_015888398.1_prot_XP_016442967.1_38177 or lcl_NW_015920290.1_prot_XP_016469453.1_61994 or lcl_NW_015920290.1_prot_XP_016469454.1_61995 or lcl_NW_015928582.1_prot_XP_016476139.1_68003 or lcl_NW_015928582.1_prot_XP_016476141.1_68004 or lcl_NW_015951420.1_prot_XP_016491447.1_81762 or lcl_NW_015951420.1_prot_XP_016491448.1_81763 | -
hydrogen selenide:NADP+ oxidoreductase | 3 Nicotinamide adenine dinucleotide phosphate - reduced + 5 H+, proton + Selenite -> 3 H2O, water + 3 Nicotinamide adenine dinucleotide phosphate + Hydrogen selenide | chloroplast | 1.8.1.9 | LOC107800295 or LOC107813539 or lcl_NW_015789061.1_prot_XP_016494308.1_818 or lcl_NW_015932410.1_prot_XP_016478930.1_70519 | -
Hydrogen-sulfide:ferredoxin oxidoreductase | 3 H2O, water + 6 Oxidized ferredoxin + Hydrogen selenide <-> 8 H+, proton + 6 Reduced ferredoxin + Selenite | chloroplast | 1.8.7.1 | LOC107780886 or LOC107787200 | -
ATP:selenate adenylyltransferase | Adenosine 5-triphosphate + H+, proton + Selenate -> Diphosphate, Pyrophosphate + Adenylyl selenate | chloroplast | 2.7.7.4 | LOC107764687 or LOC107773366 or LOC107777973 or LOC107781534 or LOC107802851 or lcl_NW_015802908.1_prot_XP_016481915.1_7290 or lcl_NW_015897824.1_prot_XP_016448276.1_42949 or lcl_NW_015907636.1_prot_XP_016457741.1_51435 | -
methaneselenol:NADP+ oxidoreductase | 2 Nicotinamide adenine dinucleotide phosphate - reduced + 2 H+, proton + Methylselenic acid <-> 2 H2O, water + 2 Nicotinamide adenine dinucleotide phosphate + Methaneselenol | chloroplast | 1.8.1.9 | LOC107800295 or LOC107813539 or lcl_NW_015789061.1_prot_XP_016494308.1_818 or lcl_NW_015932410.1_prot_XP_016478930.1_70519 | -
O3-Acetyl-L-serine acetate-lyase (adding hydrogen sulfide) | O-Acetyl-L-serine + Hydrogen selenide -> Acetate + H+, proton + L-Selenocysteine | chloroplast | 2.5.1.47 | LOC107793898 or LOC107817517 or lcl_NW_015923146.1_prot_XP_016471829.1_64122 | -
O-phosphorylhomoserine:selenocysteine Se-(3-amino-3-carboxypropyl)transferase; | L-Selenocysteine + O-Phosphorylhomoserine -> Orthophosphate + 2 H+, proton + L-Selenocystathionine | chloroplast | 2.5.1.48 | LOC107814266 | -

Subsystem: Selenocompound metabolism